Pentose and glucuronate interconversions - Oryza sativa japonica (Japanese rice) (RAPDB)
KEGG pathway dosa00040
Organism: Oryza sativa japonica (Japanese rice) (RAPDB) (Eukaryotes > Plants > Monocots > Grass family)
Projected from a reference pathway through KEGG orthologs, so not all of it need apply to this organism.
Class: Metabolism > Carbohydrate metabolism

Pectin degradation (module M00081, complete in this genome)
1) Pectin => Pectate. Pectin + n H2O <=> n Methanol + Pectate (R02362, EC 3.1.1.11). Catalysed by pectinesterase: Os01g0311800, Os01g0312500, Os01g0634600, Os01g0743200, Os01g0788400, Os03g0300500, Os04g0458900, Os05g0361500, Os05g0521600, Os07g0607400, Os07g0675100, Os07g0691100, Os08g0220400, Os08g0450100, Os10g0407000, Os11g0192400, Os11g0194200, Os11g0659600, Os11g0659700, Os11g0683700, Os11g0683800, Os12g0563700.
2) Pectate => Digalacturonate. Pectate + H2O <=> Digalacturonate + Pectate (R02360, EC 3.2.1.15). Catalysed by polygalacturonase: Os01g0891100.
3) Digalacturonate => D-Galacturonate. Digalacturonate + H2O <=> 2 D-Galacturonate (R07413, EC 3.2.1.67). Catalysed by galacturan 1,4-alpha-galacturonidase: Os01g0517500, Os02g0196700, Os06g0545200, Os06g0545400, Os06g0545800, Os06g0611400, Os06g0611500, Os08g0327200.

Further reactions
Pectate => D-Galacturonate. Pectate + H2O <=> D-Galacturonate + Pectate (R01982, EC 3.2.1.15). Catalysed by polygalacturonase: Os01g0891100.
Pectate => 4-(4-Deoxy-alpha-D-gluc-4-enuronosyl)-D-galacturonate. Pectate <=> 4-(4-Deoxy-alpha-D-gluc-4-enuronosyl)-D-galacturonate + Pectate (R02361, EC 4.2.2.2). Catalysed by pectate lyase: Os01g0546800, Os02g0214400, Os04g0137100, Os05g0293500, Os06g0144200, Os06g0144900, Os06g0145100, Os06g0583900, Os10g0457200.

Compounds on the reference map, across all species
Pyruvate; 2-Oxoglutarate; UDP-glucose; D-Glucose 1-phosphate; Glycerone phosphate; Glycerol; UDP-glucuronate; D-Xylose; D-Glucuronate; D-Ribulose 5-phosphate; 2-Dehydro-3-deoxy-D-gluconate; D-Arabinose; D-Xylulose 5-phosphate; L-Arabinose; Glycolaldehyde; D-Ribulose; D-Xylulose; L-Xylulose; D-Galacturonate; Xylitol; 2,5-Dioxopentanoate; Pectate; Ribitol; D-Lyxose; D-Xylonate; L-Ribulose; D-Mannonate; L-Arabitol; D-Tagaturonate; 3-Dehydro-L-gulonate; Pectin; CDP-ribitol; L-Gulonate; D-Altronate; D-Fructuronate; D-Ribitol 5-phosphate; L-Ribulose 5-phosphate; L-Lyxose; D-Arabitol; D-Xylonolactone; Digalacturonate; L-Glyceraldehyde; D-Xylono-1,4-lactone; beta-D-Glucuronoside; L-Xylulose 5-phosphate; 2-Dehydro-3-deoxy-D-xylonate; 5-Dehydro-4-deoxy-D-glucuronate; (4S)-4,6-Dihydroxy-2,5-dioxohexanoate; (4R,5S)-4,5,6-Trihydroxy-2,3-dioxohexanoate; D-Glucuronate 1-phosphate; L-Xylonate; L-Lyxonate; 4-(4-Deoxy-alpha-D-gluc-4-enuronosyl)-D-galacturonate; L-Xylulose 1-phosphate; 3-Dehydro-L-gulonate 6-phosphate; L-Galactonate; 2-Dehydro-3-deoxy-L-galactonate; D-Ribulose 1-phosphate; 4-Deoxy-L-threo-hex-4-enopyranuronate

Modules complete in this genome
Pectin degradation (M00081)
UDP-GlcA biosynthesis, myo-inositol => GlcA => UDP-GlcA (M00994)

Related pathways
Glycolysis / Gluconeogenesis; Citrate cycle (TCA cycle); Pentose phosphate pathway; Galactose metabolism; Ascorbate and aldarate metabolism; Amino sugar and nucleotide sugar metabolism; Glycerolipid metabolism; Inositol phosphate metabolism; Riboflavin metabolism

References
Yew WS and Gerlt JA. Utilization of L-ascorbate by Escherichia coli K-12: assignments of functions to products of the yjf-sga and yia-sgb operons. J Bacteriol 184:302-6 (2002) doi:10.1128/JB.184.1.302-306.2002
Yew WS et al. Evolution of enzymatic activities in the orotidine 5'-monophosphate decarboxylase suprafamily: enhancing the promiscuous D-arabino-hex-3-ulose 6-phosphate synthase reaction catalyzed by 3-keto-L-gulonate 6-phosphate decarboxylase. Biochemistry 44:1807-15 (2005) doi:10.1021/bi047815v
Yasueda H et al. Bacillus subtilis yckG and yckF encode two key enzymes of the ribulose monophosphate pathway used by methylotrophs, and yckH is required for their expression. J Bacteriol 181:7154-60 (1999) doi:10.1128/JB.181.23.7154-7160.1999
Ibanez E et al. Role of the yiaR and yiaS genes of Escherichia coli in metabolism of endogenously formed L-xylulose. J Bacteriol 182:4625-7 (2000) doi:10.1128/JB.182.16.4625-4627.2000
Orita I et al. The archaeon Pyrococcus horikoshii possesses a bifunctional enzyme for formaldehyde fixation via the ribulose monophosphate pathway. J Bacteriol 187:3636-42 (2005) doi:10.1128/JB.187.11.3636-3642.2005
